One subsystem of 46256.0 (lanl/friendlyNets), a genome-scale metabolic model of Weissella hellenica: 8 reactions and 5 genes.
The model file names no subsystems; reactions are grouped by the subsystem or pathway that their identifiers have in BiGG, VMH, KEGG or MetaCyc, so a group may be only a fragment of its pathway.

1. UDP-N-acetylmuramoyl-L-alanyl-D-glutamate:L-lysine gamma-ligase (ADP-forming), EC 6.3.2.7
   L-Lysine + UDP-N-acetylmuramoyl-L-alanyl-D-glutamate + ATP => UDP-N-acetylmuramoyl-L-alanyl-D-glutamyl-L-lysine + ADP + Phosphate + H+  (cytosol)
   Genes: WP_147161757.1

2. UDP-N-acetylmuramoyl-L-alanyl-D-glutamyl-L-lysine:alanyl-D-alanine, EC 6.3.2.10
   UDP-N-acetylmuramoyl-L-alanyl-gamma-D-glutamyl-L-lysine + ATP + Ala-Ala => ADP + Phosphate + H+ + UDPMurAc(oyl-L-Ala-D-gamma-Glu-L-Lys-D-Ala-D-Ala)  (cytosol)
   Genes: WP_042492909.1

3. UDPMurAc(oyl-L-Ala-D-gamma-Glu-L-Lys-D-Ala-D-Ala):undecaprenyl-phosphate phospho-N-acetylmuramoyl-pentapeptide-transferase, EC 2.7.8.13
   Undecaprenylphosphate + UDPMurAc(oyl-L-Ala-D-gamma-Glu-L-Lys-D-Ala-D-Ala) <=> MurAc(oyl-L-Ala-D-gamma-Glu-L-Lys-D-Ala-D-Ala)-diphospho- undecaprenol + UMP  (cytosol)
   Genes: WP_147161544.1

4. UDP-N-acetylmuramoyl-L-alanyl-gamma-D-glutamyl-meso-2,6-diaminopimeloyl-D-alanyl-D-alanine:undecaprenyl-phosphate phospho-N-acetylmuramoyl-pentapeptide-transferase, EC 2.7.8.13
   UDP-N-acetylmuramoyl-L-alanyl-D-glutamyl-6-carboxy-L-lysyl-D-alanyl- D-alanine + Undecaprenylphosphate <=> UMP + Undecaprenyl-diphospho-N-acetylmuramoyl-L-alanyl-D-glutamyl-meso-2-6-diaminopimeloyl-D-alanyl-D-alanine  (cytosol)
   Genes: WP_147161544.1

5. UDP-N-acetyl-D-glucosamine:undecaprenyl-diphospho-N-acetylmuramoyl-L-alanyl-gamma-D-glutamyl-meso-2,6-diaminopimeloyl-D-alanyl-D-alanine 4-beta-N-acetylglucosaminlytransferase, EC 2.4.1.227
   UDP-N-acetylglucosamine + Undecaprenyl-diphospho-N-acetylmuramoyl-L-alanyl-D-glutamyl-meso-2-6-diaminopimeloyl-D-alanyl-D-alanine <=> Undecaprenyl-diphospho-N-acetylmuramoyl--N-acetylglucosamine-L-ala-D-glu-meso-2-6-diaminopimeloyl-D-ala-D-ala + UDP  (cytosol)
   Genes: WP_137600656.1

6. UDP-N-acetyl-D-glucosamine:N-acetyl-alpha-D-muramyl(oyl-L-Ala-gamma-D-Glu-L-Lys-D-Ala-D-Ala)-diphosphoundecaprenol 4-beta-N-acetylglucosaminlytransferase, EC 2.4.1.227
   UDP-N-acetylglucosamine + MurAc(oyl-L-Ala-D-gamma-Glu-L-Lys-D-Ala-D-Ala)-diphospho- undecaprenol <=> UDP + Undecaprenyl-diphospho-N-acetylmuramoyl-(N-acetylglucosamine)-L-alanyl-gamma-D-glutamyl-L-lysyl-D-alanyl-D-alanine  (cytosol)
   Genes: WP_137600656.1

7. Undecaprenyl-diphospho-N-acetylmuramoyl-(N-acetylglucosamine)-L-alanyl-gamma-D-glutamyl-L-lysyl-D-alanyl-D-alanine:ammonia ligase (ADP-forming), EC 6.3.5.-
   Undecaprenyl-diphospho-N-acetylmuramoyl-(N-acetylglucosamine)-L-alanyl-gamma-D-glutamyl-L-lysyl-D-alanyl-D-alanine + ATP + NH3 => Undecaprenyl-diphospho-N-acetylmuramoyl-(N-acetylglucosamine)-L-alanyl-D-isoglutaminyl-L-lysyl-D-alanyl-D-alanine + ADP + Phosphate + H+  (cytosol)
   Genes: WP_042491652.1

8. Undecaprenyl-diphosphate phosphohydrolase, EC 3.6.1.27
   H2O + Bactoprenyl diphosphate => Phosphate + 2 H+ + Undecaprenylphosphate  (cytosol)

Genes: WP_137600656.1, WP_147161544.1, WP_147161757.1, WP_042491652.1, WP_042492909.1

Subsystem: Peptidoglycan biosynthesis